Tyrosine, Tryptophan, and Phenylalanine Metabolism in Bacillus subtilis subsp. subtilis str. 168
Subsystem of vh2_transposed_filled_constrained (YahyaFarooqi/AntiGEM), a genome-scale metabolic model of Bacillus subtilis subsp. subtilis str. 168. It holds 12 reactions and 13 genes.
The model file names no subsystems; reactions are grouped by the subsystem or pathway that their identifiers have in BiGG, VMH, KEGG or MetaCyc, so a group may be only a fragment of its pathway.

1. 3-deoxy-D-arabino-heptulosonate 7-phosphate synthetase, EC 2.5.1.54
   D-Erythrose 4-phosphate + H2O + Phosphoenolpyruvate -> 2-Dehydro-3-deoxy-D-arabino-heptonate 7-phosphate + Phosphate  (cytosol)
   Genes: aroX

2. 3-dehydroquinate synthase, EC 4.2.3.4
   2-Dehydro-3-deoxy-D-arabino-heptonate 7-phosphate -> 3-Dehydroquinate + Phosphate  (cytosol)
   Genes: aroB

3. 3-dehydroquinate dehydratase, irreversible, EC 4.2.1.10
   3-Dehydroquinate <-> 3-Dehydroshikimate + H2O  (cytosol)
   Genes: aroC

4. Shikimate dehydrogenase, EC 1.1.1.25, 1.1.1.282
   3-Dehydroshikimate + H+ + NADPH <-> NADP+ + Shikimate  (cytosol)
   Genes: aroE

5. Shikimate kinase, EC 2.7.1.71
   ATP + Shikimate -> ADP + H+ + Shikimate 5-phosphate  (cytosol)
   Genes: aroK

6. 3-phosphoshikimate 1-carboxyvinyltransferase, EC 2.5.1.19
   Phosphoenolpyruvate + Shikimate 5-phosphate <-> 5-O-(1-Carboxyvinyl)-3-phosphoshikimate + Phosphate  (cytosol)
   Genes: aroA

7. Chorismate synthase, EC 4.2.3.5
   5-O-(1-Carboxyvinyl)-3-phosphoshikimate -> Chorismate + Phosphate  (cytosol)
   Genes: aroF

8. Chorismate mutase, EC 5.4.99.5
   Chorismate -> Prephenate  (cytosol)
   Genes: aroH or thrR or aroX

9. Prephenate dehydrogenase, EC 1.3.1.12
   NAD+ + Prephenate -> 3-(4-Hydroxyphenyl)pyruvate + CO2 + NADH  (cytosol)
   Genes: tyrA

10. Tyrosine transaminase, EC 2.6.1.57, 2.6.1.5, 2.6.1.9, 2.6.1.1
   2-Oxoglutarate + L-Tyrosine <-> 3-(4-Hydroxyphenyl)pyruvate + L-Glutamate  (cytosol)
   Genes: hisC or hisH

11. Phenylalanine transaminase, EC 2.6.1.57, 2.6.1.5, 2.6.1.9, 2.6.1.1
   2-Oxoglutarate + L-Phenylalanine <-> L-Glutamate + Phenylpyruvate  (cytosol)
   Genes: hisC or hisH

12. Prephenate dehydratase, EC 4.2.1.91, 4.2.1.51
   H+ + Prephenate -> CO2 + H2O + Phenylpyruvate  (cytosol)
   Genes: pheA

Genes: aroX, aroH, thrR, aroF, aroC, aroB, hisC, hisH, tyrA, pheA, aroE, aroK, aroA